One subsystem of AGORA2 Escherichia coli 3431, a genome-scale metabolic model of Escherichia coli 3431, version 2.01: 3 reactions and 2 genes.

1. 3-Hydroxy-OPC4-CoA :NAD+ Oxidoreductase
   3-Hydroxy-OPC4-CoA + NAD+ ⇌ 3-Oxo-OPC4-CoA + H+ + NADH  (cytosol)
   Genes: EC3431_RS18175 or EC3431_RS04510

2. 3-Hydroxy-OPC6-CoA:NAD+ Oxidoreductase
   3-Hydroxy-OPC6-CoA + NAD+ ⇌ 3-Oxo-OPC6-CoA + H+ + NADH  (cytosol)
   Genes: EC3431_RS04510 or EC3431_RS18175

3. 3-Hydroxy-OPC8-CoA:NAD+ Oxidoreductase
   3-Hydroxy-OPC8-CoA + NAD+ ⇌ 3-Oxo-OPC8-CoA + H+ + NADH  (cytosol)
   Genes: EC3431_RS04510 or EC3431_RS18175

Genes: EC3431_RS18175, EC3431_RS04510

Subsystem: Fatty acid biosynthesis